Pentose phosphate pathway in Blastochloris viridis
Subsystem of KBase model GCF_001402875.1, a genome-scale metabolic model of Blastochloris viridis. It holds 6 reactions and 7 genes.
The model file names no subsystems; reactions are grouped by the subsystem or pathway that their identifiers have in BiGG, VMH, KEGG or MetaCyc, so a group may be only a fragment of its pathway.

- ATP + 2-keto-3-deoxygluconate ⇌ ADP + H+ + 2-Keto-3-deoxy-6-phosphogluconate in the cytosol. ATP:2-dehydro-3-deoxy-D-gluconate 6-phosphotransferase (EC 2.7.1.178, 2.7.1.45), encoded by BVIR_RS02140.
- Glyceraldehyde3-phosphate + Sedoheptulose7-phosphate ⇌ D-fructose-6-phosphate + D-Erythrose4-phosphate in the cytosol. sedoheptulose-7-phosphate:D-glyceraldehyde-3-phosphate glyceronetransferase (EC 2.2.1.2), encoded by BVIR_RS04545.
- Glyceraldehyde3-phosphate + Sedoheptulose7-phosphate ⇌ ribose-5-phosphate + D-Xylulose5-phosphate in the cytosol. Sedoheptulose-7-phosphate:D-glyceraldehyde-3-phosphate glycolaldehyde transferase (EC 2.2.1.1), encoded by BVIR_RS02855 or BVIR_RS09575.
- ribose-5-phosphate ⇌ D-Ribulose5-phosphate in the cytosol. D-ribose-5-phosphate aldose-ketose-isomerase (EC 5.3.1.6), encoded by BVIR_RS03880.
- D-Ribulose5-phosphate ⇌ D-Xylulose5-phosphate in the cytosol. D-Ribulose-5-phosphate 3-epimerase (EC 5.1.3.1), encoded by BVIR_RS02845.
- ATP + ribose-5-phosphate ⇌ AMP + H+ + PRPP in the cytosol. ATP:D-ribose-5-phosphate diphosphotransferase (EC 2.7.6.1), encoded by BVIR_RS12020.

Genes: BVIR_RS03880, BVIR_RS02140, BVIR_RS02845, BVIR_RS04545, BVIR_RS12020, BVIR_RS02855, BVIR_RS09575